One subsystem of GEM_coregene_L_vaginalis_in_MRS (Wannesvb/2025_GEMS_syncom_vagina), a genome-scale metabolic model of Limosilactobacillus vaginalis: 4 reactions and 1 gene.
The model file names no subsystems; reactions are grouped by the subsystem or pathway that their identifiers have in BiGG, VMH, KEGG or MetaCyc, so a group may be only a fragment of its pathway.

1. Ferrypioverdine  Pputida specific  Ton dependent transport
   Ferrypyoverdine P putida KT2440 specific [extracellular space] + H+ [periplasm] => Ferrypyoverdine P putida KT2440 specific [periplasm] + H+ [cytosol]

2. Ferrypyoverdine  dissociation reduction  Pputida specific
   2 Ferrypyoverdine P putida KT2440 specific + Reduced pyrroloquinoline-quinone <=> 2 Fe2+ + 2 H+ + Pyrroloquinoline-quinone + 2 Pyoverdine P putida specific  (periplasm)

3. Pyoverdine export system
   ATP [cytosol] + H2O [cytosol] + Pyoverdine P putida specific [periplasm] => ADP [cytosol] + H+ [cytosol] + Phosphate [cytosol] + Pyoverdine P putida specific [extracellular space]
   Genes: GCF_030371965_1_ASM3037196v1_protein_faa_WP_003716395_1

4. Ferripyoverdine complex formation  P putida KT2440 specific
   Iron (Fe3+) + Pyoverdine P putida specific <=> Ferrypyoverdine P putida KT2440 specific  (extracellular space)
   Genes: none (spontaneous)

Subsystem: Iron uptake and metabolism